AGORA2 Streptococcus agalactiae BSU442: Bile acid metabolism
Organism: Streptococcus agalactiae BSU442
4 reactions and 7 genes.

- 7alpha,12alpha-Dihydroxy-3-oxochol-4-enoate ⇌ H2O + 12alpha-Hydroxy-3-oxochola-4,6-dienoate in the cytosol. 7alpha,12alpha-dihydroxy-3-oxochol-4-enoate hydro-lyase, encoded by WP_000022836.1.
- Glycodeoxycholic Acid + H2O → deoxycholic acid + Glycine + H+ in the extracellular space. Glycodeoxycholate hydrolysis by bile salt hydrolase (EC 3.5.1.24), encoded by SAG0097_RS117160 or QOR44_RS03605 [WP_001254338.1] or QOR44_RS00735 [WP_001231504.1] or WP_001866146.1 or QOR44_RS09060 [WP_000842268.1].
- 3alpha,7alpha,12alpha,24-Tetrahydroxy-5beta-cholestanoyl-CoA + NAD+ ⇌ 3alpha,7alpha,12alpha-trihydroxy-24-oxo-5beta-cholestan-26-oyl-CoA(4-) + H+ + NADH in the cytosol. rxn03289, encoded by SAG0097_RS112550.
- H2O + Taurodeoxycholic acid → deoxycholic acid + Taurine in the extracellular space. Taurodeoxycholate hydrolysis by bile salt hydrolase (EC 3.5.1.24), encoded by SAG0097_RS117160 or WP_001866146.1 or QOR44_RS00735 [WP_001231504.1] or QOR44_RS03605 [WP_001254338.1] or QOR44_RS09060 [WP_000842268.1].